# Degradation of aromatic compounds - Acinetobacter baumannii AB5075-UW
KEGG pathway aban01220
Organism: Acinetobacter baumannii AB5075-UW (Prokaryotes > Bacteria > other Gammaproteobacteria > Acinetobacter)
Genes are placed on KEGG's reference pathway by orthology. The organism may not use every step.
Class: Pathway map

## Benzoate degradation, benzoate => catechol / methylbenzoate => methylcatechol (module M00551, complete in this genome)
1. Benzoate => (1R,6S)-1,6-Dihydroxycyclohexa-2,4-diene-1-carboxylate. Benzoate + NADH + H+ + Oxygen <=> (1R,6S)-1,6-Dihydroxycyclohexa-2,4-diene-1-carboxylate + NAD+ (R05621, EC 1.14.12.10). Catalysed by benzoate/toluate 1,2-dioxygenase subunit alpha: benA (ABUW_2710); benzoate/toluate 1,2-dioxygenase subunit beta: benB (ABUW_2711); benzoate/toluate 1,2-dioxygenase reductase component: benC (ABUW_2712).
2. (1R,6S)-1,6-Dihydroxycyclohexa-2,4-diene-1-carboxylate => Catechol. (1R,6S)-1,6-Dihydroxycyclohexa-2,4-diene-1-carboxylate + NAD+ <=> Catechol + NADH + CO2 + H+ (R00813, EC 1.3.1.25). Catalysed by dihydroxycyclohexadiene carboxylate dehydrogenase: benD (ABUW_2713).
3. New starting compound: Toluate => cis-1,2-Dihydroxy-4-methylcyclohexa-3,5-diene-1-carboxylate. Toluate + Oxygen + NADH + H+ <=> cis-1,2-Dihydroxy-4-methylcyclohexa-3,5-diene-1-carboxylate + NAD+ (R05290, EC 1.14.12.-). Catalysed by benzoate/toluate 1,2-dioxygenase subunit alpha: benA; benzoate/toluate 1,2-dioxygenase subunit beta: benB; benzoate/toluate 1,2-dioxygenase reductase component: benC.
4. cis-1,2-Dihydroxy-4-methylcyclohexa-3,5-diene-1-carboxylate => 4-Methylcatechol. cis-1,2-Dihydroxy-4-methylcyclohexa-3,5-diene-1-carboxylate + NAD+ <=> 4-Methylcatechol + CO2 + NADH + H+ (R05292, EC 1.3.1.67). Catalysed by dihydroxycyclohexadiene carboxylate dehydrogenase: benD.
5. New starting compound: o-Toluate => 1,2-Dihydroxy-6-methylcyclohexa-3,5-dienecarboxylate. o-Toluate + Oxygen + NADH + H+ <=> 1,2-Dihydroxy-6-methylcyclohexa-3,5-dienecarboxylate + NAD+ (R05428, EC 1.14.12.-). Catalysed by benzoate/toluate 1,2-dioxygenase subunit alpha: benA; benzoate/toluate 1,2-dioxygenase subunit beta: benB; benzoate/toluate 1,2-dioxygenase reductase component: benC.
6. 1,2-Dihydroxy-6-methylcyclohexa-3,5-dienecarboxylate => 2,3-Dihydroxytoluene. 1,2-Dihydroxy-6-methylcyclohexa-3,5-dienecarboxylate + NAD+ <=> 2,3-Dihydroxytoluene + NADH + CO2 + H+ (R05314, EC 1.3.1.68). Catalysed by dihydroxycyclohexadiene carboxylate dehydrogenase: benD.
7. New starting compound: m-Methylbenzoate => 1,6-Dihydroxy-5-methylcyclohexa-2,4-dienecarboxylate. m-Methylbenzoate + NADH + Oxygen + H+ <=> 1,6-Dihydroxy-5-methylcyclohexa-2,4-dienecarboxylate + NAD+ (R05665, EC 1.14.12.-). Catalysed by benzoate/toluate 1,2-dioxygenase subunit alpha: benA; benzoate/toluate 1,2-dioxygenase subunit beta: benB; benzoate/toluate 1,2-dioxygenase reductase component: benC.
8. 1,6-Dihydroxy-5-methylcyclohexa-2,4-dienecarboxylate => 2,3-Dihydroxytoluene. 1,6-Dihydroxy-5-methylcyclohexa-2,4-dienecarboxylate + NAD+ <=> 2,3-Dihydroxytoluene + CO2 + NADH + H+ (R05309, EC 1.3.1.-). Catalysed by dihydroxycyclohexadiene carboxylate dehydrogenase: benD.

## Catechol ortho-cleavage, catechol => 3-oxoadipate (module M00568, complete in this genome)
1. Catechol => cis,cis-Muconate. Catechol + Oxygen <=> cis,cis-Muconate (R00817, EC 1.13.11.1). Catalysed by catechol 1,2-dioxygenase: catA (ABUW_1875).
2. cis,cis-Muconate <=> (S)-5-Oxo-2,5-dihydrofuran-2-acetate (R06989, EC 5.5.1.1). Catalysed by muconate cycloisomerase: catB (ABUW_1877).
3. (S)-5-Oxo-2,5-dihydrofuran-2-acetate <=> 2-Oxo-2,3-dihydrofuran-5-acetate (R06990, EC 5.3.3.4). Catalysed by muconolactone D-isomerase: catC (ABUW_1876).
4. 2-Oxo-2,3-dihydrofuran-5-acetate => 3-Oxoadipate. 2-Oxo-2,3-dihydrofuran-5-acetate + H2O <=> 3-Oxoadipate (R02991, EC 3.1.1.24). Catalysed by 3-oxoadipate enol-lactonase: pcaD1 (ABUW_1835), pcaD2 (ABUW_1871).

## Further reactions
trans-Cinnamate => cis-3-(3-Carboxyethenyl)-3,5-cyclohexadiene-1,2-diol. trans-Cinnamate + Oxygen + NADH + H+ <=> cis-3-(3-Carboxyethenyl)-3,5-cyclohexadiene-1,2-diol + NAD+ (R06783, EC 1.14.12.19). Catalysed by 3-phenylpropionate/trans-cinnamate dioxygenase ferredoxin reductase component: ABUW_2948.
5-Carboxymethyl-2-hydroxymuconate <=> 5-Carboxy-2-oxohept-3-enedioate (R04379, EC 5.3.3.10). Catalysed by 5-carboxymethyl-2-hydroxymuconate isomerase: hpcD (ABUW_1626).
4-Methylcatechol => 3-Methyl-cis,cis-hexadienedioate. 4-Methylcatechol + Oxygen <=> 3-Methyl-cis,cis-hexadienedioate (R05299, EC 1.13.11.1). Catalysed by catechol 1,2-dioxygenase: catA.
3-Methyl-cis,cis-hexadienedioate <=> 3-Methylmuconolactone (R09229, EC 5.5.1.1). Catalysed by muconate cycloisomerase: catB.
Toluate => cis-1,2-Dihydroxy-4-methylcyclohexa-3,5-diene-1-carboxylate. Toluate + Oxygen + NADPH + H+ <=> cis-1,2-Dihydroxy-4-methylcyclohexa-3,5-diene-1-carboxylate + NADP+ (R05291, EC 1.14.12.-). Catalysed by benzoate/toluate 1,2-dioxygenase subunit alpha: benA; benzoate/toluate 1,2-dioxygenase subunit beta: benB; benzoate/toluate 1,2-dioxygenase reductase component: benC.
cis-1,2-Dihydroxy-4-methylcyclohexa-3,5-diene-1-carboxylate => 4-Methylcatechol. cis-1,2-Dihydroxy-4-methylcyclohexa-3,5-diene-1-carboxylate + NADP+ <=> 4-Methylcatechol + CO2 + NADPH + H+ (R05293, EC 1.3.1.67). Catalysed by dihydroxycyclohexadiene carboxylate dehydrogenase: benD.
3,4-Dihydroxybenzoate => 3-Carboxy-cis,cis-muconate. 3,4-Dihydroxybenzoate + Oxygen <=> 3-Carboxy-cis,cis-muconate (R01631, EC 1.13.11.3). Catalysed by protocatechuate 3,4-dioxygenase, alpha subunit: pcaG (ABUW_1839); protocatechuate 3,4-dioxygenase, beta subunit: pcaH (ABUW_1838).
3-Carboxy-cis,cis-muconate => 2-Carboxy-2,5-dihydro-5-oxofuran-2-acetate. 2-Carboxy-2,5-dihydro-5-oxofuran-2-acetate <=> 3-Carboxy-cis,cis-muconate (R03307, EC 5.5.1.2). Catalysed by 3-carboxy-cis,cis-muconate cycloisomerase: pcaB (ABUW_1834).
2-Carboxy-2,5-dihydro-5-oxofuran-2-acetate => 2-Oxo-2,3-dihydrofuran-5-acetate. 2-Carboxy-2,5-dihydro-5-oxofuran-2-acetate <=> 2-Oxo-2,3-dihydrofuran-5-acetate + CO2 (R03470, EC 4.1.1.44). Catalysed by 4-carboxymuconolactone decarboxylase: ABUW_1226, pcaC (ABUW_1837), ABUW_2491.
4-Hydroxybenzoate => 3,4-Dihydroxybenzoate. 4-Hydroxybenzoate + Oxygen + NADPH + H+ <=> 3,4-Dihydroxybenzoate + NADP+ + H2O (R01298, EC 1.14.13.2). Catalysed by p-hydroxybenzoate 3-monooxygenase: pobA (ABUW_2487).
Benzoate => (1R,6S)-1,6-Dihydroxycyclohexa-2,4-diene-1-carboxylate. Benzoate + NADPH + H+ + Oxygen <=> (1R,6S)-1,6-Dihydroxycyclohexa-2,4-diene-1-carboxylate + NADP+ (R05622, EC 1.14.12.10). Catalysed by benzoate/toluate 1,2-dioxygenase subunit alpha: benA; benzoate/toluate 1,2-dioxygenase subunit beta: benB; benzoate/toluate 1,2-dioxygenase reductase component: benC.
Phenylpropanoate => cis-3-(Carboxy-ethyl)-3,5-cyclo-hexadiene-1,2-diol. Phenylpropanoate + Oxygen + NADH + H+ <=> cis-3-(Carboxy-ethyl)-3,5-cyclo-hexadiene-1,2-diol + NAD+ (R06782, EC 1.14.12.19). Catalysed by 3-phenylpropionate/trans-cinnamate dioxygenase ferredoxin reductase component: ABUW_2948.
1-Hydroxymethylnaphthalene => 1-Naphthaldehyde. 1-Hydroxymethylnaphthalene + NAD+ <=> 1-Naphthaldehyde + NADH + H+ (R06917, EC 1.1.1.1). Catalysed by S-(hydroxymethyl)glutathione dehydrogenase / alcohol dehydrogenase: adhC (ABUW_2057); alcohol dehydrogenase: ABUW_1624.
(2-Naphthyl)methanol => 2-Naphthaldehyde. (2-Naphthyl)methanol + NAD+ <=> 2-Naphthaldehyde + NADH + H+ (R06927, EC 1.1.1.1). Catalysed by S-(hydroxymethyl)glutathione dehydrogenase / alcohol dehydrogenase: adhC; alcohol dehydrogenase: ABUW_1624.
2-Fluorobenzoate => 6-Fluorocyclohexadiene-cis,cis-1,2-diol-1-carboxylate. 2-Fluorobenzoate + NADH + H+ + Oxygen <=> 6-Fluorocyclohexadiene-cis,cis-1,2-diol-1-carboxylate + NAD+ (R08101, EC 1.14.12.10). Catalysed by benzoate/toluate 1,2-dioxygenase subunit alpha: benA; benzoate/toluate 1,2-dioxygenase subunit beta: benB; benzoate/toluate 1,2-dioxygenase reductase component: benC.
3-Fluorobenzoate => 5-Fluorocyclohexadiene-cis,cis-1,2-diol-1-carboxylate. 3-Fluorobenzoate + NADH + H+ + Oxygen <=> 5-Fluorocyclohexadiene-cis,cis-1,2-diol-1-carboxylate + NAD+ (R08109, EC 1.14.12.10). Catalysed by benzoate/toluate 1,2-dioxygenase subunit alpha: benA; benzoate/toluate 1,2-dioxygenase subunit beta: benB; benzoate/toluate 1,2-dioxygenase reductase component: benC.
5-Fluorocyclohexadiene-cis,cis-1,2-diol-1-carboxylate => 4-Fluorocatechol. 5-Fluorocyclohexadiene-cis,cis-1,2-diol-1-carboxylate + NAD+ <=> 4-Fluorocatechol + NADH + CO2 + H+ (R08112, EC 1.3.1.25). Catalysed by dihydroxycyclohexadiene carboxylate dehydrogenase: benD.
4-Fluorobenzoate => 4-Fluorocyclohexadiene-cis,cis-1,2-diol-1-carboxylate. 4-Fluorobenzoate + NADH + H+ + Oxygen <=> 4-Fluorocyclohexadiene-cis,cis-1,2-diol-1-carboxylate + NAD+ (R08110, EC 1.14.12.10). Catalysed by benzoate/toluate 1,2-dioxygenase subunit alpha: benA; benzoate/toluate 1,2-dioxygenase subunit beta: benB; benzoate/toluate 1,2-dioxygenase reductase component: benC.
4-Fluorocyclohexadiene-cis,cis-1,2-diol-1-carboxylate => 4-Fluorocatechol. 4-Fluorocyclohexadiene-cis,cis-1,2-diol-1-carboxylate + NAD+ <=> 4-Fluorocatechol + NADH + CO2 + H+ (R08113, EC 1.3.1.25). Catalysed by dihydroxycyclohexadiene carboxylate dehydrogenase: benD.

## Modules complete in this genome
Benzoate degradation, benzoate => catechol / methylbenzoate => methylcatechol (M00551)
Catechol ortho-cleavage, catechol => 3-oxoadipate (M00568)
